Histidine Biosynthesis (SMP0644372)

Organism: Campylobacter rectus RM3267
Category: Metabolite Pathway / Metabolic
Propagated by homology from SMP0000830

Summary
Histidine biosynthesis starts with a product of PRPP biosynthesis pathway, phosphoribosyl pyrophosphate which interacts with a hydrogen ion through an ATP phosphoribosyltransferase resulting in an pyrophosphate and a phosphoribosyl-ATP. The phosphoribosyl-ATP interacts with water through a phosphoribosyl-AMP cyclohydrolase / phosphoribosyl-ATP pyrophosphatase resulting in the release of pyrophosphate, hydrogen ion and a phosphoribosyl-AMP. The same enzyme proceeds to interact with phosphoribosyl-AMP and water resulting in a 1-(5'-Phosphoribosyl)-5-amino-4-imidazolecarboxamide. The product is then isomerized by a N-(5'-phospho-L-ribosyl-formimino)-5-amino-1-(5'-phosphoribosyl)-4-imidazolecarboxamide isomerase resulting in a PhosphoribosylformiminoAICAR-phosphate, which reacts with L-glutamine through an imidazole glycerol phosphate synthase resulting in a L-glutamic acid, hydrogen ion, 5-aminoimidazole-4-carboxamide and a D-erythro-imidazole-glycerol-phosphate. D-erythro-imidazole-glycerol-phosphate reacts with a imidazoleglycerol-phosphate dehydratase / histidinol-phosphatase, dehydrating the compound and resulting in a imidazole acetol-phosphate. Next, imidazole acetol-phosphate reacts with L-glutamic acid through a histidinol-phosphate aminotransferase, releasing oxoglutaric acid and L-histidinol-phosphate. The latter compound interacts with water and a imidazoleglycerol-phosphate dehydratase / histidinol-phosphatase resulting in L-histidinol and phosphate. L-histidinol interacts with a NAD-driven histidinol dehydrogenase resulting in a Histidinal. Histidinal in turn reacts with water in a NAD driven histidinal dehydrogenase resulting in L-Histidine. L-Histidine then represses ATP phosphoribosyltransferase, regulation its own biosynthesis.